A KEGG organism pathway
Organism: Galleria mellonella (greater wax moth) (Eukaryotes > Animals > Insects > Lepidoptera)
The steps and any description are KEGG's general ones. This genome's genes are matched to them by orthology.
Only part of this genome's gene assignments is listed here. (part 2 of 8)

[Reaction sequence 7 (genes listed for only part of it)]
4) 5'-Phosphoribosyl-N-formylglycinamide <=> 2-(Formamido)-N1-(5'-phosphoribosyl)acetamidine. ATP + 5'-Phosphoribosyl-N-formylglycinamide + L-Glutamine + H2O <=> ADP + Orthophosphate + 2-(Formamido)-N1-(5'-phosphoribosyl)acetamidine + L-Glutamate (R04463, EC 6.3.5.3). Catalysed by phosphoribosylformylglycinamidine synthase: Pfas (113511571).
5) 2-(Formamido)-N1-(5'-phosphoribosyl)acetamidine <=> Aminoimidazole ribotide. ATP + 2-(Formamido)-N1-(5'-phosphoribosyl)acetamidine <=> ADP + Orthophosphate + Aminoimidazole ribotide (R04208, EC 6.3.3.1). Catalysed by phosphoribosylamine--glycine ligase / phosphoribosylglycinamide formyltransferase / phosphoribosylformylglycinamidine cyclo-ligase: Gart.
6) Aminoimidazole ribotide <=> 5-Carboxyamino-1-(5-phospho-D-ribosyl)imidazole. Reaction R07404.
7) 5-Carboxyamino-1-(5-phospho-D-ribosyl)imidazole <=> 1-(5-Phospho-D-ribosyl)-5-amino-4-imidazolecarboxylate. Reaction R07405.
* Alternative to steps 6-7: Aminoimidazole ribotide <=> 1-(5-Phospho-D-ribosyl)-5-amino-4-imidazolecarboxylate. 1-(5-Phospho-D-ribosyl)-5-amino-4-imidazolecarboxylate <=> Aminoimidazole ribotide + CO2 (R04209, EC 4.1.1.21). Catalysed by phosphoribosylaminoimidazole carboxylase / phosphoribosylaminoimidazole-succinocarboxamide synthase: Paics (113522778).
8) 1-(5-Phospho-D-ribosyl)-5-amino-4-imidazolecarboxylate <=> 1-(5'-Phosphoribosyl)-5-amino-4-(N-succinocarboxamide)-imidazole. ATP + 1-(5-Phospho-D-ribosyl)-5-amino-4-imidazolecarboxylate + L-Aspartate <=> ADP + Orthophosphate + 1-(5'-Phosphoribosyl)-5-amino-4-(N-succinocarboxamide)-imidazole (R04591, EC 6.3.2.6). Catalysed by phosphoribosylaminoimidazole carboxylase / phosphoribosylaminoimidazole-succinocarboxamide synthase: Paics.
9) 1-(5'-Phosphoribosyl)-5-amino-4-(N-succinocarboxamide)-imidazole <=> 1-(5'-Phosphoribosyl)-5-amino-4-imidazolecarboxamide. 1-(5'-Phosphoribosyl)-5-amino-4-(N-succinocarboxamide)-imidazole <=> Fumarate + 1-(5'-Phosphoribosyl)-5-amino-4-imidazolecarboxamide (R04559, EC 4.3.2.2). Catalysed by adenylosuccinate lyase: Adsl (113512928).
10) 1-(5'-Phosphoribosyl)-5-amino-4-imidazolecarboxamide <=> 1-(5'-Phosphoribosyl)-5-formamido-4-imidazolecarboxamide. 10-Formyltetrahydrofolate + 1-(5'-Phosphoribosyl)-5-amino-4-imidazolecarboxamide <=> Tetrahydrofolate + 1-(5'-Phosphoribosyl)-5-formamido-4-imidazolecarboxamide (R04560, EC 2.1.2.3). Catalysed by phosphoribosylaminoimidazolecarboxamide formyltransferase / IMP cyclohydrolase: 113515376.
11) 1-(5'-Phosphoribosyl)-5-formamido-4-imidazolecarboxamide <=> IMP. IMP + H2O <=> 1-(5'-Phosphoribosyl)-5-formamido-4-imidazolecarboxamide (R01127, EC 3.5.4.10). Catalysed by phosphoribosylaminoimidazolecarboxamide formyltransferase / IMP cyclohydrolase: 113515376.

[Reaction sequence 8 (genes listed for only part of it)]
1) L-Lysine <=> N6-(L-1,3-Dicarboxypropyl)-L-lysine. N6-(L-1,3-Dicarboxypropyl)-L-lysine + NADP+ + H2O <=> L-Lysine + 2-Oxoglutarate + NADPH + H+ (R00716, EC 1.5.1.8). Catalysed by alpha-aminoadipic semialdehyde synthase: LKRSDH (113512405).
2) N6-(L-1,3-Dicarboxypropyl)-L-lysine <=> L-2-Aminoadipate 6-semialdehyde. N6-(L-1,3-Dicarboxypropyl)-L-lysine + NAD+ + H2O <=> L-Glutamate + L-2-Aminoadipate 6-semialdehyde + NADH + H+ (R02313, EC 1.5.1.9). Catalysed by alpha-aminoadipic semialdehyde synthase: LKRSDH.
3) L-2-Aminoadipate 6-semialdehyde <=> L-2-Aminoadipate. L-2-Aminoadipate 6-semialdehyde + NAD+ + H2O <=> L-2-Aminoadipate + NADH + H+ (R03102, EC 1.2.1.31). Catalysed by aldehyde dehydrogenase family 7 member A1: Aldh7A1 (113517218). Alternatively: L-2-Aminoadipate 6-semialdehyde + NADP+ + H2O <=> L-2-Aminoadipate + NADPH + H+ (R03103, EC 1.2.1.31). Catalysed by aldehyde dehydrogenase family 7 member A1: Aldh7A1.
4) L-2-Aminoadipate <=> 2-Oxoadipate. L-2-Aminoadipate + 2-Oxoglutarate <=> 2-Oxoadipate + L-Glutamate (R01939, EC 2.6.1.39). Catalysed by kynurenine/2-aminoadipate aminotransferase: 113519294.
5) 2-Oxoadipate + Enzyme N6-(lipoyl)lysine => [Dihydrolipoyllysine-residue succinyltransferase] S-glutaryldihydrolipoyllysine. 2-Oxoadipate + Enzyme N6-(lipoyl)lysine <=> [Dihydrolipoyllysine-residue succinyltransferase] S-glutaryldihydrolipoyllysine + CO2 (R01940, EC 1.2.4.-). Catalysed by 2-oxoadipate dehydrogenase E1 component: 113518006. Alternatively: 2-Oxoadipate + Thiamin diphosphate <=> 4-Carboxy-1-hydroxybutyryl-ThPP + CO2 (R13166, EC 1.2.4.-). Catalysed by 2-oxoadipate dehydrogenase E1 component: 113518006. Then: 4-Carboxy-1-hydroxybutyryl-ThPP + Enzyme N6-(lipoyl)lysine <=> [Dihydrolipoyllysine-residue succinyltransferase] S-glutaryldihydrolipoyllysine + Thiamin diphosphate (R13167, EC 1.2.4.-). Catalysed by 2-oxoadipate dehydrogenase E1 component: 113518006.
6) [Dihydrolipoyllysine-residue succinyltransferase] S-glutaryldihydrolipoyllysine => Glutaryl-CoA. Reaction R02571.
* Alternative to steps 5-6: 2-Oxoadipate <=> Glutaryl-CoA. 2-Oxoadipate + CoA + NAD+ <=> Glutaryl-CoA + CO2 + NADH + H+ (R01933, EC 1.2.1.-). Catalysed by dihydrolipoyl dehydrogenase: DLDH (113511862); 2-oxoadipate dehydrogenase E1 component: 113518006.
7) New starting compound: Enzyme N6-(dihydrolipoyl)lysine <=> Enzyme N6-(lipoyl)lysine. Enzyme N6-(dihydrolipoyl)lysine + NAD+ <=> Enzyme N6-(lipoyl)lysine + NADH + H+ (R07618, EC 1.8.1.4). Catalysed by dihydrolipoyl dehydrogenase: DLDH.
8) From the product of step 6: Glutaryl-CoA <=> Crotonoyl-CoA. Glutaryl-CoA + Electron-transferring flavoprotein <=> Crotonoyl-CoA + Reduced electron-transferring flavoprotein + CO2 (R02488, EC 1.3.8.6). Catalysed by glutaryl-CoA dehydrogenase: 113520629.
9) Crotonoyl-CoA <=> (S)-3-Hydroxybutanoyl-CoA. Reaction R03026 (Echs1, Mtpalpha), as in step 26 of reaction sequence 2.
10) (S)-3-Hydroxybutanoyl-CoA <=> Acetoacetyl-CoA. Reaction R01975.

[Reaction sequence 9]
1) L-Leucine <=> 4-Methyl-2-oxopentanoate. L-Leucine + 2-Oxoglutarate <=> 4-Methyl-2-oxopentanoate + L-Glutamate (R01090, EC 2.6.1.42). Catalysed by branched-chain amino acid aminotransferase: Bcat (113523398).
2) 4-Methyl-2-oxopentanoate + Enzyme N6-(lipoyl)lysine => [Dihydrolipoyllysine-residue (2-methylpropanoyl)transferase] S-(3-methylbutanoyl)dihydrolipoyllysine. 4-Methyl-2-oxopentanoate + Thiamin diphosphate <=> 3-Methyl-1-hydroxybutyl-ThPP + CO2 (R07601, EC 1.2.4.4). Catalysed by 2-oxoisovalerate dehydrogenase E1 component subunit alpha: BckdhA (113513263); 2-oxoisovalerate dehydrogenase E1 component subunit beta: BckdhB (113523136). Then: 3-Methyl-1-hydroxybutyl-ThPP + Enzyme N6-(lipoyl)lysine <=> [Dihydrolipoyllysine-residue (2-methylpropanoyl)transferase] S-(3-methylbutanoyl)dihydrolipoyllysine + Thiamin diphosphate (R07602, EC 1.2.4.4). Catalysed by 2-oxoisovalerate dehydrogenase E1 component subunit alpha: BckdhA; 2-oxoisovalerate dehydrogenase E1 component subunit beta: BckdhB.
3) [Dihydrolipoyllysine-residue (2-methylpropanoyl)transferase] S-(3-methylbutanoyl)dihydrolipoyllysine <=> 3-Methylbutanoyl-CoA + Enzyme N6-(dihydrolipoyl)lysine. 3-Methylbutanoyl-CoA + Enzyme N6-(dihydrolipoyl)lysine <=> CoA + [Dihydrolipoyllysine-residue (2-methylpropanoyl)transferase] S-(3-methylbutanoyl)dihydrolipoyllysine (R04097, EC 2.3.1.168). Catalysed by 2-oxoisovalerate dehydrogenase E2 component (dihydrolipoyl transacylase): Dbct (113511682).
4) Enzyme N6-(dihydrolipoyl)lysine <=> Enzyme N6-(lipoyl)lysine. Reaction R07618 (DLDH), as in step 7 of reaction sequence 8.
5) From the product of step 3: 3-Methylbutanoyl-CoA <=> 3-Methylcrotonyl-CoA. 3-Methylbutanoyl-CoA + FAD <=> 3-Methylcrotonyl-CoA + FADH2 (R04095, EC 1.3.8.4, 1.3.8.7). Catalysed by acyl-CoA dehydrogenase: Mcad; isovaleryl-CoA dehydrogenase: Ivd (113511922).
6) 3-Methylcrotonyl-CoA <=> 3-Methylglutaconyl-CoA. ATP + 3-Methylcrotonyl-CoA + HCO3- <=> ADP + Orthophosphate + 3-Methylglutaconyl-CoA (R04138, EC 6.4.1.4). Catalysed by 3-methylcrotonyl-CoA carboxylase alpha subunit: Mccc1 (113522537); 3-methylcrotonyl-CoA carboxylase beta subunit: Mccc2 (113521631).
7) 3-Methylglutaconyl-CoA <=> (S)-3-Hydroxy-3-methylglutaryl-CoA. (S)-3-Hydroxy-3-methylglutaryl-CoA <=> 3-Methylglutaconyl-CoA + H2O (R02085, EC 4.2.1.18). Catalysed by methylglutaconyl-CoA hydratase: 113513862.
8) (S)-3-Hydroxy-3-methylglutaryl-CoA <=> Acetoacetate. (S)-3-Hydroxy-3-methylglutaryl-CoA <=> Acetyl-CoA + Acetoacetate (R01360, EC 4.1.3.4). Catalysed by hydroxymethylglutaryl-CoA lyase: Hmgc (113518202).

[Reaction sequence 10]
1) Oxaloacetate <=> Phosphoenolpyruvate. GTP + Oxaloacetate <=> GDP + Phosphoenolpyruvate + CO2 (R00431, EC 4.1.1.32). Catalysed by phosphoenolpyruvate carboxykinase (GTP): 113511193. Alternatively: ITP + Oxaloacetate <=> IDP + Phosphoenolpyruvate + CO2 (R00726, EC 4.1.1.32). Catalysed by phosphoenolpyruvate carboxykinase (GTP): 113511193.
2) Phosphoenolpyruvate <=> 2-Phospho-D-glycerate. Reaction R00658 (Eno, 113520603), as in step 9 of reaction sequence 6.
3) 2-Phospho-D-glycerate <=> 3-Phospho-D-glycerate. Reaction R01518 (Pglym), as in step 8 of reaction sequence 6.
4) 3-Phospho-D-glycerate <=> 3-Phospho-D-glyceroyl phosphate. Reaction R01512 (Pgk), as in step 7 of reaction sequence 6.
5) 3-Phospho-D-glyceroyl phosphate <=> D-Glyceraldehyde 3-phosphate. Reaction R01061 (113516031, 113516033), as in step 6 of reaction sequence 6.
6) D-Glyceraldehyde 3-phosphate <=> Glycerone phosphate. Reaction R01015 (Tpi), as in step 5 of reaction sequence 6.
7) Glycerone phosphate + D-Glyceraldehyde 3-phosphate <=> D-Fructose 1,6-bisphosphate. Reaction R01068 (113515179, 113518448, 128201790), as in step 4 of reaction sequence 6.
8) D-Fructose 1,6-bisphosphate <=> D-Fructose 6-phosphate. D-Fructose 1,6-bisphosphate + H2O <=> D-Fructose 6-phosphate + Orthophosphate (R00762, EC 3.1.3.11). Catalysed by fructose-1,6-bisphosphatase I: fbp (113510666).

[Reaction sequence 11]
1) ADP <=> dADP. dADP + Thioredoxin disulfide + H2O <=> Thioredoxin + ADP (R02017, EC 1.17.4.1). Catalysed by ribonucleoside-diphosphate reductase subunit M1: RnrL (113514112); ribonucleoside-diphosphate reductase subunit M2: RnrS (113518294).
2) dADP <=> dATP. ATP + dADP <=> ADP + dATP (R01137, EC 2.7.4.6). Catalysed by nucleoside-diphosphate kinase: awd (113522524).
3) New starting compound: GDP <=> dGDP. dGDP + Thioredoxin disulfide + H2O <=> GDP + Thioredoxin (R02019, EC 1.17.4.1). Catalysed by ribonucleoside-diphosphate reductase subunit M1: RnrL; ribonucleoside-diphosphate reductase subunit M2: RnrS.
4) dGDP <=> dGTP. ATP + dGDP <=> ADP + dGTP (R01857, EC 2.7.4.6). Catalysed by nucleoside-diphosphate kinase: awd.
5) New starting compound: CDP <=> dCDP. dCDP + Thioredoxin disulfide + H2O <=> Thioredoxin + CDP (R02024, EC 1.17.4.1). Catalysed by ribonucleoside-diphosphate reductase subunit M1: RnrL; ribonucleoside-diphosphate reductase subunit M2: RnrS.
6) dCDP <=> dCTP. ATP + dCDP <=> ADP + dCTP (R02326, EC 2.7.4.6). Catalysed by nucleoside-diphosphate kinase: awd.
7) New starting compound: UDP <=> dUDP. dUDP + Thioredoxin disulfide + H2O <=> Thioredoxin + UDP (R02018, EC 1.17.4.1). Catalysed by ribonucleoside-diphosphate reductase subunit M1: RnrL; ribonucleoside-diphosphate reductase subunit M2: RnrS.
8) dUDP <=> dUTP. ATP + dUDP <=> ADP + dUTP (R02331, EC 2.7.4.6). Catalysed by nucleoside-diphosphate kinase: awd.

[Reaction sequence 12 (genes listed for only part of it)]
1) AMP <=> IMP. AMP + H2O <=> IMP + Ammonia (R00181, EC 3.5.4.6). Catalysed by AMP deaminase: 113516359.
2) IMP <=> Inosine. IMP + H2O <=> Inosine + Orthophosphate (R01126, EC 3.1.3.5). Catalysed by 5'-nucleotidase: Nt5b (113509662).
3) From the substrate of step 1: AMP <=> Adenosine. AMP + H2O <=> Adenosine + Orthophosphate (R00183, EC 3.1.3.5). Catalysed by 5'-nucleotidase: Nt5b.
4) Adenosine <=> Inosine. Reaction R01560.
5) Inosine <=> Hypoxanthine. Inosine + Orthophosphate <=> Hypoxanthine + alpha-D-Ribose 1-phosphate (R01863, EC 2.4.2.1). Catalysed by purine-nucleoside phosphorylase: 113521185.
6) Hypoxanthine <=> Xanthine. Hypoxanthine + NAD+ + H2O <=> Xanthine + NADH + H+ (R01768, EC 1.17.1.4). Catalysed by xanthine dehydrogenase/oxidase: ry (113512321), Xdh2 (113512543), 113513037, 113513039, 113513041, 113513057, 113513917, 113515714. Alternatively: Hypoxanthine + Oxygen + H2O <=> Xanthine + Hydrogen peroxide (R01769, EC 1.17.3.2). Catalysed by xanthine dehydrogenase/oxidase: ry, Xdh2, 113513037, 113513039, 113513041, 113513057, 113513917, 113515714.
7) Xanthine <=> Urate. Xanthine + NAD+ + H2O <=> Urate + NADH + H+ (R02103, EC 1.17.1.4). Catalysed by xanthine dehydrogenase/oxidase: ry, Xdh2, 113513037, 113513039, 113513041, 113513057, 113513917, 113515714. Alternatively: Xanthine + H2O + Oxygen <=> Urate + Hydrogen peroxide (R02107, EC 1.17.3.2). Catalysed by xanthine dehydrogenase/oxidase: ry, Xdh2, 113513037, 113513039, 113513041, 113513057, 113513917, 113515714.

[Reaction sequence 13]
1) Propanoyl-CoA <=> Propenoyl-CoA. Electron-transferring flavoprotein + Propanoyl-CoA <=> Reduced electron-transferring flavoprotein + Propenoyl-CoA (R04432, EC 1.3.8.1). Catalysed by butyryl-CoA dehydrogenase: Arc42. Alternatively: Propanoyl-CoA + Oxygen <=> Propenoyl-CoA + Hydrogen peroxide (R12356, EC 1.3.3.6). Catalysed by acyl-CoA oxidase: 113518130, 113518438, 113518439.
2) Propenoyl-CoA <=> 3-Hydroxypropionyl-CoA. 3-Hydroxypropionyl-CoA <=> Propenoyl-CoA + H2O (R03045, EC 4.2.1.17). Catalysed by enoyl-CoA hydratase: Echs1; enoyl-CoA hydratase / long-chain 3-hydroxyacyl-CoA dehydrogenase: Mtpalpha.
3) 3-Hydroxypropionyl-CoA <=> 3-Hydroxypropanoate. 3-Hydroxypropanoate + CoA <=> 3-Hydroxypropionyl-CoA + H2O (R03158, EC 3.1.2.4). Catalysed by 3-hydroxyisobutyryl-CoA hydrolase: Hibch (113517970).
4) 3-Hydroxypropanoate <=> 3-Oxopropanoate. 3-Hydroxypropanoate + NAD+ <=> 3-Oxopropanoate + NADH + H+ (R01608, EC 1.1.1.59). Catalysed by 3-hydroxyisobutyrate/3-hydroxypropionate dehydrogenase: hibadh (113520466).
5) 3-Oxopropanoate <=> Acetyl-CoA. 3-Oxopropanoate + CoA + NAD+ <=> Acetyl-CoA + CO2 + NADH + H+ (R00705, EC 1.2.1.18, 1.2.1.27). Catalysed by malonate-semialdehyde dehydrogenase (acetylating) / methylmalonate-semialdehyde dehydrogenase: 113512912. Alternatively: 3-Oxopropanoate + CoA + NADP+ <=> Acetyl-CoA + CO2 + NADPH + H+ (R00706, EC 1.2.1.18). Catalysed by malonate-semialdehyde dehydrogenase (acetylating) / methylmalonate-semialdehyde dehydrogenase: 113512912.

[Reaction sequence 14]
1) Acetyl-CoA <=> Acetoacetyl-CoA. Reaction R00238 (Acat1, Mtpbeta), as in step 28 of reaction sequence 2.
2) Acetoacetyl-CoA + Acetyl-CoA <=> (S)-3-Hydroxy-3-methylglutaryl-CoA. (S)-3-Hydroxy-3-methylglutaryl-CoA + CoA <=> Acetyl-CoA + H2O + Acetoacetyl-CoA (R01978, EC 2.3.3.10). Catalysed by hydroxymethylglutaryl-CoA synthase: Hmg-s (113521602).
3) (S)-3-Hydroxy-3-methylglutaryl-CoA <=> (R)-Mevalonate. (R)-Mevalonate + CoA + 2 NADP+ <=> (S)-3-Hydroxy-3-methylglutaryl-CoA + 2 NADPH + 2 H+ (R02082, EC 1.1.1.34). Catalysed by hydroxymethylglutaryl-CoA reductase (NADPH): Hmgcr (113515794).
4) (R)-Mevalonate <=> (R)-5-Phosphomevalonate. ATP + (R)-Mevalonate <=> ADP + (R)-5-Phosphomevalonate (R02245, EC 2.7.1.36). Catalysed by mevalonate kinase: Mk (113515150).
5) (R)-5-Phosphomevalonate <=> (R)-5-Diphosphomevalonate. ATP + (R)-5-Phosphomevalonate <=> ADP + (R)-5-Diphosphomevalonate (R03245, EC 2.7.4.2). Catalysed by phosphomevalonate kinase: Mpk (113510630).
6) (R)-5-Diphosphomevalonate <=> Isopentenyl diphosphate. ATP + (R)-5-Diphosphomevalonate <=> ADP + Orthophosphate + Isopentenyl diphosphate + CO2 (R01121, EC 4.1.1.33). Catalysed by diphosphomevalonate decarboxylase: Mvd (113516311).
7) Isopentenyl diphosphate <=> Dimethylallyl diphosphate (R01123, EC 5.3.3.2). Catalysed by isopentenyl-diphosphate Delta-isomerase: Idi (113519679).

[Reaction sequence 15 (genes listed for only part of it)]
1) Glycine <=> 5-Aminolevulinate. Succinyl-CoA + Glycine <=> 5-Aminolevulinate + CoA + CO2 (R00830, EC 2.3.1.37). Catalysed by 5-aminolevulinate synthase: Alas (113515355).
2) 5-Aminolevulinate <=> Porphobilinogen. 2 5-Aminolevulinate <=> Porphobilinogen + 2 H2O (R00036, EC 4.2.1.24). Catalysed by porphobilinogen synthase: 113523105.
3) Porphobilinogen <=> Hydroxymethylbilane. 4 Porphobilinogen + H2O <=> Hydroxymethylbilane + 4 Ammonia (R00084, EC 2.5.1.61). Catalysed by hydroxymethylbilane synthase: l(3)02640 (113523187).
4) Hydroxymethylbilane <=> Uroporphyrinogen III. Hydroxymethylbilane <=> Uroporphyrinogen III + H2O (R03165, EC 4.2.1.75). Catalysed by uroporphyrinogen-III synthase: Uros1 (113521889).
5) Uroporphyrinogen III <=> Coproporphyrinogen III. Uroporphyrinogen III <=> Coproporphyrinogen III + 4 CO2 (R03197, EC 4.1.1.37). Catalysed by uroporphyrinogen decarboxylase: Urod (113523386).
6) Coproporphyrinogen III <=> Protoporphyrinogen IX. Coproporphyrinogen III + Oxygen <=> Protoporphyrinogen IX + 2 CO2 + 2 H2O (R03220, EC 1.3.3.3). Catalysed by coproporphyrinogen III oxidase: Coprox (113509729).
7) Protoporphyrinogen IX <=> Protoporphyrin. Protoporphyrinogen IX + 3 Oxygen <=> Protoporphyrin + 3 Hydrogen peroxide (R03222, EC 1.3.3.4). Catalysed by protoporphyrinogen/coproporphyrinogen III oxidase: Ppox (113522884).
8) Protoporphyrin <=> Heme. Reaction R00310.

[Reaction sequence 16]
1) trans,trans-Farnesyl diphosphate <=> (2E,6E)-Farnesol. trans,trans-Farnesyl diphosphate + 2 H2O <=> (2E,6E)-Farnesol + 2 Orthophosphate (R08144, EC 3.1.3.-). Catalysed by farnesyl diphosphate phosphatase: 128201536.
2) (2E,6E)-Farnesol <=> 2-trans,6-trans-Farnesal. (2E,6E)-Farnesol + NADP+ <=> 2-trans,6-trans-Farnesal + NADPH + H+ (R03264, EC 1.1.1.216). Catalysed by NADP+-dependent farnesol dehydrogenase: 113519260.
3) 2-trans,6-trans-Farnesal <=> Farnesoic acid. 2-trans,6-trans-Farnesal + NAD+ + H2O <=> Farnesoic acid + NADH + H+ (R08146, EC 1.2.1.3). Catalysed by aldehyde dehydrogenase (NAD+): Aldh (113510344), Aldh-III (113521741).
4) Farnesoic acid <=> Methyl farnesoate. Farnesoic acid + S-Adenosyl-L-methionine <=> Methyl farnesoate + S-Adenosyl-L-homocysteine (R08147, EC 2.1.1.325). Catalysed by juvenile hormone-III synthase: jhamt (113512451).
5) Methyl farnesoate <=> Juvenile hormone III. Methyl farnesoate + [Reduced NADPH---hemoprotein reductase] + Oxygen <=> Juvenile hormone III + [Oxidized NADPH---hemoprotein reductase] + H2O (R08148, EC 1.14.14.127). Catalysed by methyl farnesoate epoxidase / farnesoate epoxidase: P450 (113521454).
6) From the product of step 3: Farnesoic acid <=> Juvenile hormone III acid. Farnesoic acid + [Reduced NADPH---hemoprotein reductase] + Oxygen <=> Juvenile hormone III acid + [Oxidized NADPH---hemoprotein reductase] + H2O (R10925, EC 1.14.14.128). Catalysed by methyl farnesoate epoxidase / farnesoate epoxidase: P450.
7) Juvenile hormone III acid <=> Juvenile hormone III. Juvenile hormone III acid + S-Adenosyl-L-methionine <=> Juvenile hormone III + S-Adenosyl-L-homocysteine (R08151, EC 2.1.1.325). Catalysed by juvenile hormone-III synthase: jhamt.

[Reaction sequence 17 (genes listed for only part of it)]
1) 4-Hydroxybenzoate + all-trans-Polyprenyl diphosphate <=> 4-Hydroxy-3-polyprenylbenzoate. all-trans-Polyprenyl diphosphate + 4-Hydroxybenzoate <=> 4-Hydroxy-3-polyprenylbenzoate + Diphosphate (R05000, EC 2.5.1.39). Catalysed by 4-hydroxybenzoate polyprenyltransferase: Coq2 (113517150).
2) 4-Hydroxy-3-polyprenylbenzoate <=> 3,4-Dihydroxy-5-polyprenylbenzoate. 4-Hydroxy-3-polyprenylbenzoate + 2 Reduced [2Fe-2S] ferredoxin + Oxygen + 2 H+ <=> 3,4-Dihydroxy-5-polyprenylbenzoate + 2 Oxidized [2Fe-2S] ferredoxin + H2O (R08770, EC 1.14.15.45). Catalysed by 4-hydroxy-3-polyprenylbenzoate 5-hydroxylase / 2-methoxy-6-polyprenylphenol 4-hydroxylase: Coq6 (113519609).
3) 3,4-Dihydroxy-5-polyprenylbenzoate <=> 3-Methoxy-4-hydroxy-5-polyprenylbenzoate. 3,4-Dihydroxy-5-polyprenylbenzoate + S-Adenosyl-L-methionine <=> 3-Methoxy-4-hydroxy-5-polyprenylbenzoate + S-Adenosyl-L-homocysteine (R08771, EC 2.1.1.114). Catalysed by polyprenyldihydroxybenzoate methyltransferase / 3-demethylubiquinol 3-O-methyltransferase: Coq3 (113509624).
4) 3-Methoxy-4-hydroxy-5-polyprenylbenzoate <=> 2-Polyprenyl-6-methoxyphenol. 3-Methoxy-4-hydroxy-5-polyprenylbenzoate <=> 2-Polyprenyl-6-methoxyphenol + CO2 (R08772, EC 4.1.1.130). Catalysed by 4-hydroxy-3-methoxy-5-polyprenylbenzoate decarboxylase: Coq4 (113522743).
5) 2-Polyprenyl-6-methoxyphenol <=> 2-Methoxy-6-all-trans-polyprenyl-1,4-benzoquinol. 2-Polyprenyl-6-methoxyphenol + 2 Reduced [2Fe-2S] ferredoxin + Oxygen + 2 H+ <=> 2-Methoxy-6-all-trans-polyprenyl-1,4-benzoquinol + 2 Oxidized [2Fe-2S] ferredoxin + H2O (R13426, EC 1.14.15.46). Catalysed by 4-hydroxy-3-polyprenylbenzoate 5-hydroxylase / 2-methoxy-6-polyprenylphenol 4-hydroxylase: Coq6.
6) 2-Methoxy-6-all-trans-polyprenyl-1,4-benzoquinol <=> 5-Methoxy-2-methyl-3-(all-trans-polyprenyl)benzene-1,4-diol. Reaction R09737.
7) 5-Methoxy-2-methyl-3-(all-trans-polyprenyl)benzene-1,4-diol => 2-Polyprenyl-3-methyl-6-methoxy-1,4-benzoquinone. Reaction R13456.
8) 2-Polyprenyl-3-methyl-6-methoxy-1,4-benzoquinone <=> 2-Polyprenyl-3-methyl-5-hydroxy-6-methoxy-1,4-benzoquinone. 2-Polyprenyl-3-methyl-6-methoxy-1,4-benzoquinone + NADH + Oxygen <=> 2-Polyprenyl-3-methyl-5-hydroxy-6-methoxy-1,4-benzoquinone + NAD+ + H2O (R13408, EC 1.14.13.253). Catalysed by 3-demethoxyubiquinone 3-hydroxylase (NADH): Coq7 (113513089).
9) 2-Polyprenyl-3-methyl-5-hydroxy-6-methoxy-1,4-benzoquinone <=> Ubiquinone. 2-Polyprenyl-3-methyl-5-hydroxy-6-methoxy-1,4-benzoquinone + S-Adenosyl-L-methionine <=> Ubiquinone + S-Adenosyl-L-homocysteine (R08781, EC 2.1.1.64). Catalysed by polyprenyldihydroxybenzoate methyltransferase / 3-demethylubiquinol 3-O-methyltransferase: Coq3.

[Reaction sequence 18 (genes listed for only part of it)]
1) 2-Oxoglutarate + Enzyme N6-(lipoyl)lysine => [Dihydrolipoyllysine-residue succinyltransferase] S-succinyldihydrolipoyllysine. Reaction R00621 then R03316 or R01700.
2) [Dihydrolipoyllysine-residue succinyltransferase] S-succinyldihydrolipoyllysine => Succinyl-CoA + Enzyme N6-(dihydrolipoyl)lysine. Reaction R02570.
3) Enzyme N6-(dihydrolipoyl)lysine <=> Enzyme N6-(lipoyl)lysine. Reaction R07618 (DLDH), as in step 7 of reaction sequence 8.
4) Succinyl-CoA <=> Succinate. GTP + Succinate + CoA <=> GDP + Orthophosphate + Succinyl-CoA (R00432, EC 6.2.1.4). Catalysed by succinyl-CoA synthetase alpha subunit: Scsalpha1 (113520388); succinyl-CoA synthetase beta subunit: ScsbetaG (113522487), ScsbetaA (113523085). Alternatively: ITP + Succinate + CoA <=> IDP + Orthophosphate + Succinyl-CoA (R00727, EC 6.2.1.4). Catalysed by succinyl-CoA synthetase alpha subunit: Scsalpha1; succinyl-CoA synthetase beta subunit: ScsbetaG, ScsbetaA.
5) Succinate <=> Fumarate. Quinone + Succinate <=> Hydroquinone + Fumarate (R02164, EC 1.3.5.1). Catalysed by succinate dehydrogenase (ubiquinone) cytochrome b560 subunit: 113520488; succinate dehydrogenase (ubiquinone) membrane anchor subunit: SdhD (113509234).
6) Fumarate <=> (S)-Malate. (S)-Malate <=> Fumarate + H2O (R01082, EC 4.2.1.2). Catalysed by fumarate hydratase, class II: 113512897.
7) (S)-Malate <=> Oxaloacetate. (S)-Malate + NAD+ <=> Oxaloacetate + NADH + H+ (R00342, EC 1.1.1.37). Catalysed by malate dehydrogenase: Mdh1 (113512300); malate dehydrogenase: Mdh2 (113522124).

[Reaction sequence 19 (genes listed for only part of it)]
1) UDP-glucose <=> UDP-glucuronate. UDP-glucose + H2O + 2 NAD+ <=> UDP-glucuronate + 2 NADH + 2 H+ (R00286, EC 1.1.1.22). Catalysed by UDPglucose 6-dehydrogenase: sgl (113522067).
2) UDP-glucuronate <=> beta-D-Glucuronoside. UDP-glucuronate + ROH <=> UDP + beta-D-Glucuronoside (R01383, EC 2.4.1.17). Catalysed by glucuronosyltransferase: 113513682, 113520190, 113520193, UGT44A1 (113522413), 116413767.
3) beta-D-Glucuronoside <=> D-Glucuronate. H2O + beta-D-Glucuronoside <=> D-Glucuronate + Alcohol (R01478, EC 3.2.1.31). Catalysed by beta-glucuronidase: 128201176.
4) D-Glucuronate <=> L-Gulonate. L-Gulonate + NADP+ <=> D-Glucuronate + NADPH + H+ (R01481, EC 1.1.1.2). Catalysed by alcohol dehydrogenase (NADP+): 113519652.
5) L-Gulonate <=> 3-Dehydro-L-gulonate. L-Gulonate + NAD+ <=> 3-Dehydro-L-gulonate + NADH + H+ (R02640, EC 1.1.1.45). Catalysed by L-gulonate 3-dehydrogenase: Had1 (113511731).
6) 3-Dehydro-L-gulonate <=> L-Xylulose. Reaction R01905.
7) L-Xylulose <=> Xylitol. Reaction R01904.
8) Xylitol <=> D-Xylulose. Reaction R01896.
9) D-Xylulose <=> D-Xylulose 5-phosphate. ATP + D-Xylulose <=> ADP + D-Xylulose 5-phosphate (R01639, EC 2.7.1.17). Catalysed by xylulokinase: 113519064.

[Reaction sequence 20]
1) GTP <=> Formamidopyrimidine nucleoside triphosphate. GTP + H2O <=> Formamidopyrimidine nucleoside triphosphate (R00428, EC 3.5.4.16). Catalysed by GTP cyclohydrolase IA: Pu (113523239).
2) Formamidopyrimidine nucleoside triphosphate <=> 2,5-Diaminopyrimidine nucleoside triphosphate. Formamidopyrimidine nucleoside triphosphate + H2O <=> 2,5-Diaminopyrimidine nucleoside triphosphate + Formate (R05046, EC 3.5.4.16). Catalysed by GTP cyclohydrolase IA: Pu.
3) 2,5-Diaminopyrimidine nucleoside triphosphate <=> 2,5-Diamino-6-(5'-triphosphoryl-3',4'-trihydroxy-2'-oxopentyl)-amino-4-oxopyrimidine (R05048, EC 3.5.4.16). Catalysed by GTP cyclohydrolase IA: Pu.
4) 2,5-Diamino-6-(5'-triphosphoryl-3',4'-trihydroxy-2'-oxopentyl)-amino-4-oxopyrimidine <=> 7,8-Dihydroneopterin 3'-triphosphate. 7,8-Dihydroneopterin 3'-triphosphate + H2O <=> 2,5-Diamino-6-(5'-triphosphoryl-3',4'-trihydroxy-2'-oxopentyl)-amino-4-oxopyrimidine (R04639, EC 3.5.4.16). Catalysed by GTP cyclohydrolase IA: Pu.
5) 7,8-Dihydroneopterin 3'-triphosphate <=> 6-Pyruvoyltetrahydropterin. 7,8-Dihydroneopterin 3'-triphosphate <=> 6-Pyruvoyltetrahydropterin + Triphosphate (R04286, EC 4.2.3.12). Catalysed by 6-pyruvoyltetrahydropterin/6-carboxytetrahydropterin synthase: purple (113518246).
6) 6-Pyruvoyltetrahydropterin <=> Tetrahydrobiopterin. Tetrahydrobiopterin + 2 NADP+ <=> 6-Pyruvoyltetrahydropterin + 2 NADPH + 2 H+ (R08208, EC 1.1.1.153). Catalysed by sepiapterin reductase: Sptr (128199948).

[Reaction sequence 21]
1) UDP <=> dUDP. Reaction R02018 (RnrL, RnrS), as in step 7 of reaction sequence 11.
2) dUDP <=> dUTP. Reaction R02331 (awd), as in step 8 of reaction sequence 11.
3) dUTP <=> dUMP. dUTP + H2O <=> dUMP + Diphosphate (R02100, EC 3.6.1.23). Catalysed by dUTP diphosphatase: dUTPase (113520356).
4) dUMP <=> dTMP. dUMP + 5,10-Methylenetetrahydrofolate <=> Dihydrofolate + dTMP (R02101, EC 2.1.1.45). Catalysed by thymidylate synthase: Tyms (113523576).
5) dTMP <=> dTDP. ATP + dTMP <=> ADP + dTDP (R02094, EC 2.7.4.9). Catalysed by dTMP kinase: 113511553.
6) dTDP <=> dTTP. ATP + dTDP <=> ADP + dTTP (R02093, EC 2.7.4.6). Catalysed by nucleoside-diphosphate kinase: awd.

[Reaction sequence 22]
1) IMP <=> Xanthosine 5'-phosphate. IMP + NAD+ + H2O <=> Xanthosine 5'-phosphate + NADH + H+ (R01130, EC 1.1.1.205). Catalysed by IMP dehydrogenase: ras (113523475).
2) Xanthosine 5'-phosphate <=> GMP. ATP + Xanthosine 5'-phosphate + Ammonia <=> AMP + Diphosphate + GMP (R01230, EC 6.3.5.2). Catalysed by GMP synthase (glutamine-hydrolysing): bur (113515972). Alternatively: ATP + Xanthosine 5'-phosphate + L-Glutamine + H2O <=> AMP + Diphosphate + GMP + L-Glutamate (R01231, EC 6.3.5.2). Catalysed by GMP synthase (glutamine-hydrolysing): bur.
3) GMP <=> GDP. ATP + GMP <=> ADP + GDP (R00332, EC 2.7.4.8). Catalysed by guanylate kinase: 113518470.
4) GDP <=> GTP. ATP + GDP <=> ADP + GTP (R00330, EC 2.7.4.6). Catalysed by nucleoside-diphosphate kinase: awd.

[Reaction sequence 23]
1) UMP <=> UDP. ATP + UMP <=> ADP + UDP (R00158, EC 2.7.4.14). Catalysed by UMP-CMP kinase: Dak1 (113521720).
2) UDP <=> UTP. ATP + UDP <=> ADP + UTP (R00156, EC 2.7.4.6). Catalysed by nucleoside-diphosphate kinase: awd.
3) UTP <=> CTP. ATP + UTP + Ammonia <=> ADP + Orthophosphate + CTP (R00571, EC 6.3.4.2). Catalysed by CTP synthase: Ctps (113515598). Alternatively: ATP + UTP + L-Glutamine + H2O <=> ADP + Orthophosphate + CTP + L-Glutamate (R00573, EC 6.3.4.2). Catalysed by CTP synthase: Ctps.
4) CTP <=> CDP. ATP + CDP <=> ADP + CTP (R00570, EC 2.7.4.6). Catalysed by nucleoside-diphosphate kinase: awd.

[Reaction sequence 24]
1) Tetrahydrofolate <=> 5,10-Methylenetetrahydrofolate. 5,10-Methylenetetrahydrofolate + Glycine + H2O <=> Tetrahydrofolate + L-Serine (R00945, EC 2.1.2.1). Catalysed by glycine hydroxymethyltransferase: Shmt (113513716).
2) 5,10-Methylenetetrahydrofolate <=> 5,10-Methenyltetrahydrofolate. 5,10-Methylenetetrahydrofolate + NADP+ <=> 5,10-Methenyltetrahydrofolate + NADPH (R01220, EC 1.5.1.5). Catalysed by methylenetetrahydrofolate dehydrogenase (NADP+) / methenyltetrahydrofolate cyclohydrolase / formyltetrahydrofolate synthetase: pug (113519600). Alternatively: 5,10-Methylenetetrahydrofolate + NAD+ <=> 5,10-Methenyltetrahydrofolate + NADH (R01218, EC 1.5.1.15). Catalysed by methylenetetrahydrofolate dehydrogenase(NAD+) / 5,10-methenyltetrahydrofolate cyclohydrolase: Nmdmc (113510829).
3) 5,10-Methenyltetrahydrofolate <=> 10-Formyltetrahydrofolate. 5,10-Methenyltetrahydrofolate + H2O <=> 10-Formyltetrahydrofolate + H+ (R01655, EC 3.5.4.9). Catalysed by methylenetetrahydrofolate dehydrogenase (NADP+) / methenyltetrahydrofolate cyclohydrolase / formyltetrahydrofolate synthetase: pug; methylenetetrahydrofolate dehydrogenase(NAD+) / 5,10-methenyltetrahydrofolate cyclohydrolase: Nmdmc.
4) 10-Formyltetrahydrofolate <=> Tetrahydrofolate. Tetrahydrofolate + Formate + ATP <=> ADP + Orthophosphate + 10-Formyltetrahydrofolate (R00943, EC 6.3.4.3). Catalysed by methylenetetrahydrofolate dehydrogenase (NADP+) / methenyltetrahydrofolate cyclohydrolase / formyltetrahydrofolate synthetase: pug.

[Reaction sequence 25]
1) Palmitoyl-CoA <=> 3-Dehydrosphinganine. Palmitoyl-CoA + L-Serine <=> 3-Dehydrosphinganine + CoA + CO2 (R01281, EC 2.3.1.50). Catalysed by serine palmitoyltransferase: lace (113522250).
2) 3-Dehydrosphinganine <=> Sphinganine. Sphinganine + NADP+ <=> 3-Dehydrosphinganine + NADPH + H+ (R02978, EC 1.1.1.102). Catalysed by 3-dehydrosphinganine reductase: Kdsr (113509616).
3) Sphinganine <=> Dihydroceramide. Acyl-CoA + Sphinganine <=> CoA + Dihydroceramide (R06517, EC 2.3.1.291). Catalysed by sphingoid base N-palmitoyltransferase: 113515081.
4) Dihydroceramide <=> N-Acylsphingosine. Dihydroceramide + 2 Ferrocytochrome b5 + Oxygen + 2 H+ <=> N-Acylsphingosine + 2 Ferricytochrome b5 + 2 H2O (R06519, EC 1.14.19.17). Catalysed by sphingolipid 4-desaturase/C4-monooxygenase: ifc (113514335).
5) N-Acylsphingosine <=> Sphingosine. N-Acylsphingosine + H2O <=> Fatty acid + Sphingosine (R01494, EC 3.5.1.23). Catalysed by alkaline ceramidase: bwa (113518204); neutral ceramidase: 113509439.

[Reaction sequence 26]
1) (Glc)3 (GlcNAc)2 (Man)9 (Asn)1 <=> (Glc)2 (GlcNAc)2 (Man)9 (Asn)1. H2O + G00009 <=> beta-D-Glucose + G00171 (R05979, EC 3.2.1.106). Catalysed by mannosyl-oligosaccharide glucosidase: GCS1 (113510036).

Name of this pathway: Metabolic pathways - Galleria mellonella (greater wax moth)
KEGG pathway gmw01100
